EMBL GEMs Fusobacterium perfoetens ATCC 29250: Pyruvate metabolism
Organism: Fusobacterium perfoetens ATCC 29250
7 reactions and 8 genes.
The model file names no subsystems; reactions are grouped by the subsystem or pathway that their identifiers have in BiGG, VMH, KEGG or MetaCyc, so a group may be only a fragment of its pathway.

1. Acetate kinase, EC 2.7.2.15
   Acetate + ATP <=> Acetyl phosphate + ADP  (cytosol)
   Genes: T364_RS0107035 [WP_027128943_1]

2. Phosphotransacetylase, EC 2.3.1.8
   Acetyl-CoA + Phosphate <=> Acetyl phosphate + CoA  (cytosol)
   Genes: pta [WP_027128942_1]

3. Alcohol dehydrogenase (ethanol), EC 1.1.1.71
   Ethanol + NAD+ <=> Acetaldehyde + H+ + NADH  (cytosol)
   Genes: T364_RS0106270 [WP_027128823_1]

4. D-lactate dehydrogenase, EC 1.1.1.28
   D-Lactate + NAD+ <=> H+ + NADH + Pyruvate  (cytosol)
   Genes: T364_RS0106595 [WP_027128877_1]

5. Pyruvate formate lyase, EC 2.3.1.54
   CoA + Pyruvate => Acetyl-CoA + Formate  (cytosol)
   Genes: pflB [WP_027129232_1] or (hpfG [WP_027128822_1] and hpfH [WP_035945468_1]) or (pflB [WP_027129232_1] and WP_035945599.1)

6. Pyruvate flavodoxin oxidoreductase, EC 1.2.7.-, 1.2.7.1
   CoA + H+ + Pyruvate + Flavodoxin (oxidized) - obsolete => Acetyl-CoA + CO2 + Flavodoxin (reduced) - obsolete  (cytosol)

7. Pyruvate synthase
   CoA + 2 Flavodoxin semi oxidized + Pyruvate => Acetyl-CoA + CO2 + 2 Flavodoxin reduced + H+  (cytosol)